One subsystem of AGORA2 Clostridioides difficile CIP 107932, a genome-scale metabolic model of Clostridioides difficile CIP 107932, version 2.01: 13 reactions and 25 genes.

1. Lysine biosynthesis AAA pathway 2/AcetylCoA to Lysine
   N2-Acetyl-L-aminoadipyl-delta-phosphate + NADPH → N2-Acetyl-L-aminoadipate semialdehyde + NADP+ + phosphate  (cytosol)
   Genes: EAA_RS0216195 or KNZ77_RS16025 [WP_003422061.1]

2. N2-(D-1-carboxylethyl)-L-lysine:NADP+ oxidoreductase (L-lysine-forming)
   H2O + Lysopine + NADP+ ⇌ H+ + L-lysine + NADPH + Pyruvate  (cytosol)
   Genes: EAA_RS0216500 or WP_009889333.1 or WP_009891755.1 or EAA_RS0207265

3. Lysine 2,3-aminomutase (EC 5.4.3.2)
   L-lysine ⇌ (3S)-3,6-Diaminohexanoate  (cytosol)
   Genes: EAA_RS0211285

4. lysine decarboxylase, EC 4.1.1.18
   H+ + L-lysine → 1,5-Diaminopentane + CO2  (cytosol)
   Genes: EAA_RS0204545 or WP_009892114.1 or KNZ77_RS04770 [WP_003437158.1]

5. 4-hydroxy-tetrahydrodipicolinate synthase
   L-Aspartate 4-semialdehyde + Pyruvate ⇌ 4-hydroxy-tetrahydrodipicolinate + H2O + H+  (cytosol)
   Genes: 499176.4.2857.peg or 499176.4.2859.peg

6. 4-hydroxy-tetrahydrodipicolinate reductase
   4-hydroxy-tetrahydrodipicolinate + H+ + NADH ⇌ H2O + NAD+ + 2,3,4,5-Tetrahydrodipicolinate  (cytosol)
   Genes: 499176.4.2860.peg or 499176.4.2863.peg

7. L,L-diaminopimelate aminotransferase (irreversible)
   L-glutamate + H2O + H+ + 2,3,4,5-Tetrahydrodipicolinate → LL-2,6-Diaminoheptanedioate + 2-Oxoglutarate  (cytosol)
   Genes: 499176.4.2861.peg

8. diaminopimelate epimerase, EC 5.1.1.7
   LL-2,6-Diaminoheptanedioate ⇌ meso-2,6-Diaminoheptanedioate  (cytosol)
   Genes: WP_009891342.1 or WP_009890798.1 or EAA_RS0212985

9. Acetyl-L,L-diaminopimelate aminotransferase, EC 2.6.1.-
   2-Oxoglutarate + N6-Acetyl-LL-2,6-diaminoheptanedioate ⇌ N Acetyl L 2 amino 6 oxopimelate + L-glutamate  (cytosol)
   Genes: 499176.4.2855.peg or 499176.4.3444.peg or 499176.4.3445.peg

10. homocitrate synthase, EC 2.3.3.14
   Acetyl-CoA + 2-Oxoglutarate + H2O → CoA + H+ + Homocitrate  (cytosol)
   Genes: EAA_RS0204255 or WP_004453634.1

11. 2,3,4,5-Tetrahydrodipicolinate:NAD+ oxidoreductase
   NAD+ + 2,3,4,5-Tetrahydrodipicolinate ⇌ 2,3-Dihydrodipicolinate + H+ + NADH  (cytosol)
   Genes: WP_009888271.1

12. dihydrodipicolinate reductase (NADPH), EC 1.3.1.26
   2,3-Dihydrodipicolinate + H+ + NADPH → NADP+ + 2,3,4,5-Tetrahydrodipicolinate  (cytosol)
   Genes: WP_009888271.1

13. N-acetyl-L,L-diaminopimelate deacetylase irreversible
   H2O + N6-Acetyl-LL-2,6-diaminoheptanedioate → LL-2,6-Diaminoheptanedioate + Acetate  (cytosol)
   Genes: 499176.4.2152_17.peg

Subsystem: Lysine metabolism